A KEGG organism pathway
Organism: Thiosulfatimonas sediminis (Prokaryotes > Bacteria > other Gammaproteobacteria > Thiosulfatimonas)
The steps and any description are KEGG's general ones. This genome's genes are matched to them by orthology.

Reaction sequence 1
1) L-Aspartate <=> 4-Phospho-L-aspartate. ATP + L-Aspartate <=> ADP + 4-Phospho-L-aspartate (R00480, EC 2.7.2.4). Catalysed by aspartate kinase: THMIRHAS_05320.
2) 4-Phospho-L-aspartate <=> L-Aspartate 4-semialdehyde. L-Aspartate 4-semialdehyde + Orthophosphate + NADP+ <=> 4-Phospho-L-aspartate + NADPH + H+ (R02291, EC 1.2.1.11). Catalysed by aspartate-semialdehyde dehydrogenase: asd (THMIRHAS_17560).
3) L-Aspartate 4-semialdehyde <=> L-2,4-Diaminobutanoate. L-Glutamate + L-Aspartate 4-semialdehyde <=> 2-Oxoglutarate + L-2,4-Diaminobutanoate (R06977, EC 2.6.1.76). Catalysed by diaminobutyrate-2-oxoglutarate transaminase: ectB (THMIRHAS_05350).
4) L-2,4-Diaminobutanoate <=> N(gamma)-Acetyldiaminobutyrate. L-2,4-Diaminobutanoate + Acetyl-CoA <=> N(gamma)-Acetyldiaminobutyrate + CoA (R06978, EC 2.3.1.178). Catalysed by L-2,4-diaminobutyric acid acetyltransferase: ectA (THMIRHAS_05360).
5) N(gamma)-Acetyldiaminobutyrate <=> Ectoine. N(gamma)-Acetyldiaminobutyrate <=> H2O + Ectoine (R06979, EC 4.2.1.108). Catalysed by L-ectoine synthase: ectC (THMIRHAS_05340).

Reaction sequence 2
1) beta-D-Glucose 6-phosphate <=> D-Glucono-1,5-lactone 6-phosphate. beta-D-Glucose 6-phosphate + NADP+ <=> D-Glucono-1,5-lactone 6-phosphate + NADPH + H+ (R02736, EC 1.1.1.363, 1.1.1.49). Catalysed by glucose-6-phosphate 1-dehydrogenase: zwf (THMIRHAS_00180). Alternatively: beta-D-Glucose 6-phosphate + NAD+ <=> D-Glucono-1,5-lactone 6-phosphate + NADH + H+ (R10907, EC 1.1.1.363). Catalysed by glucose-6-phosphate 1-dehydrogenase: zwf.
2) D-Glucono-1,5-lactone 6-phosphate <=> 6-Phospho-D-gluconate. D-Glucono-1,5-lactone 6-phosphate + H2O <=> 6-Phospho-D-gluconate (R02035, EC 3.1.1.31). Catalysed by 6-phosphogluconolactonase: THMIRHAS_00170.
3) 6-Phospho-D-gluconate <=> D-Ribulose 5-phosphate. 6-Phospho-D-gluconate + NADP+ <=> D-Ribulose 5-phosphate + CO2 + NADPH + H+ (R01528, EC 1.1.1.44). Catalysed by 6-phosphogluconate dehydrogenase: THMIRHAS_00190. Alternatively: 6-Phospho-D-gluconate + NAD+ <=> D-Ribulose 5-phosphate + CO2 + NADH + H+ (R10221, EC 1.1.1.343). Catalysed by 6-phosphogluconate dehydrogenase: THMIRHAS_00190.

Reaction sequence 3 (genes listed for only part of it)
1) CO2 + D-Ribulose 1,5-bisphosphate <=> 3-Phospho-D-glycerate. D-Ribulose 1,5-bisphosphate + CO2 + H2O <=> 2 3-Phospho-D-glycerate (R00024, EC 4.1.1.39). Catalysed by ribulose-bisphosphate carboxylase large chain: cbbL_1 (THMIRHAS_02940), cbbL_2 (THMIRHAS_24440); ribulose-bisphosphate carboxylase small chain: rbcS_1 (THMIRHAS_02950), rbcS_2 (THMIRHAS_24430).
2) 3-Phospho-D-glycerate <=> 3-Phospho-D-glyceroyl phosphate. ATP + 3-Phospho-D-glycerate <=> ADP + 3-Phospho-D-glyceroyl phosphate (R01512, EC 2.7.2.3). Catalysed by phosphoglycerate kinase: pgk (THMIRHAS_02910).
3) 3-Phospho-D-glyceroyl phosphate <=> D-Glyceraldehyde 3-phosphate. D-Glyceraldehyde 3-phosphate + Orthophosphate + NAD+ <=> 3-Phospho-D-glyceroyl phosphate + NADH + H+ (R01061, EC 1.2.1.12). Catalysed by glyceraldehyde 3-phosphate dehydrogenase (phosphorylating): THMIRHAS_02900.
4) D-Glyceraldehyde 3-phosphate <=> Glycerone phosphate (R01015, EC 5.3.1.1). Catalysed by triosephosphate isomerase (TIM): tpiA (THMIRHAS_17410).
5) D-Glyceraldehyde 3-phosphate + Glycerone phosphate <=> D-Fructose 1,6-bisphosphate. D-Fructose 1,6-bisphosphate <=> Glycerone phosphate + D-Glyceraldehyde 3-phosphate (R01068, EC 4.1.2.13). Catalysed by fructose-bisphosphate aldolase, class II: fba (THMIRHAS_02930).
6) D-Fructose 1,6-bisphosphate <=> D-Fructose 6-phosphate. D-Fructose 1,6-bisphosphate + H2O <=> D-Fructose 6-phosphate + Orthophosphate (R00762, EC 3.1.3.11). Catalysed by fructose-1,6-bisphosphatase I: fbp (THMIRHAS_08570).
7) D-Fructose 6-phosphate + D-Glyceraldehyde 3-phosphate <=> D-Erythrose 4-phosphate + D-Xylulose 5-phosphate (R01067, EC 2.2.1.1). Catalysed by transketolase: tkt1 (THMIRHAS_02890).
8) D-Erythrose 4-phosphate + Glycerone phosphate <=> Sedoheptulose 1,7-bisphosphate. Sedoheptulose 1,7-bisphosphate <=> Glycerone phosphate + D-Erythrose 4-phosphate (R01829, EC 4.1.2.13). Catalysed by fructose-bisphosphate aldolase, class II: fba.
9) From the product of step 7: D-Erythrose 4-phosphate + D-Fructose 6-phosphate <=> Sedoheptulose 7-phosphate + D-Glyceraldehyde 3-phosphate. Reaction R08575. No gene is listed for this step.
10) From the product of step 8: Sedoheptulose 1,7-bisphosphate <=> Sedoheptulose 7-phosphate. Reaction R01845. No gene is listed for this step.
11) Sedoheptulose 7-phosphate + D-Glyceraldehyde 3-phosphate <=> D-Ribose 5-phosphate + D-Xylulose 5-phosphate (R01641, EC 2.2.1.1). Catalysed by transketolase: tkt1.
12) D-Ribose 5-phosphate <=> D-Ribulose 5-phosphate (R01056, EC 5.3.1.6). Catalysed by ribose 5-phosphate isomerase A: rpiA (THMIRHAS_10350).
13) From the product of step 11: D-Xylulose 5-phosphate <=> D-Ribulose 5-phosphate. D-Ribulose 5-phosphate <=> D-Xylulose 5-phosphate (R01529, EC 5.1.3.1). Catalysed by ribulose-phosphate 3-epimerase: rpe (THMIRHAS_03160).
14) D-Ribulose 5-phosphate <=> D-Ribulose 1,5-bisphosphate. ATP + D-Ribulose 5-phosphate <=> ADP + D-Ribulose 1,5-bisphosphate (R01523, EC 2.7.1.19). Catalysed by phosphoribulokinase: prk (THMIRHAS_00070).

Reaction sequence 4 (genes listed for only part of it)
1) beta-D-Glucose 6-phosphate <=> D-Glucono-1,5-lactone 6-phosphate. Reaction R02736 (zwf), as in step 1 of reaction sequence 2. Alternatively: Reaction R10907 (zwf), as in step 1 of reaction sequence 2.
2) D-Glucono-1,5-lactone 6-phosphate <=> 6-Phospho-D-gluconate. Reaction R02035 (THMIRHAS_00170), as in step 2 of reaction sequence 2.
3) 6-Phospho-D-gluconate <=> D-Ribulose 5-phosphate. Reaction R01528 (THMIRHAS_00190), as in step 3 of reaction sequence 2. Alternatively: Reaction R10221 (THMIRHAS_00190), as in step 3 of reaction sequence 2.
4) D-Ribulose 5-phosphate <=> D-Xylulose 5-phosphate. Reaction R01529 (rpe), as in step 13 of reaction sequence 3.
5) From the product of step 3: D-Ribulose 5-phosphate <=> D-Ribose 5-phosphate. Reaction R01056 (rpiA), as in step 12 of reaction sequence 3.
6) D-Ribose 5-phosphate + D-Xylulose 5-phosphate <=> Sedoheptulose 7-phosphate + D-Glyceraldehyde 3-phosphate. Reaction R01641 (tkt1), as in step 11 of reaction sequence 3.
7) Sedoheptulose 7-phosphate + D-Glyceraldehyde 3-phosphate <=> D-Erythrose 4-phosphate + D-Fructose 6-phosphate. Reaction R08575. No gene is listed for this step.
8) D-Erythrose 4-phosphate + D-Xylulose 5-phosphate <=> D-Fructose 6-phosphate + D-Glyceraldehyde 3-phosphate. Reaction R01067 (tkt1), as in step 7 of reaction sequence 3.
9) D-Fructose 6-phosphate <=> alpha-D-Glucose 6-phosphate. alpha-D-Glucose 6-phosphate <=> D-Fructose 6-phosphate (R13199, EC 5.3.1.9). Catalysed by glucose-6-phosphate isomerase: pgi (THMIRHAS_05940).
10) alpha-D-Glucose 6-phosphate <=> beta-D-Glucose 6-phosphate (R02739, EC 5.1.3.15, 5.3.1.9). Catalysed by glucose-6-phosphate 1-epimerase: THMIRHAS_24550; glucose-6-phosphate isomerase: pgi.

Reaction sequence 5 (genes listed for only part of it)
1) Acetyl-CoA <=> Pyruvate. Reaction R01196 or R10866. No gene is listed for this step.
2) Pyruvate <=> Phosphoenolpyruvate. ATP + Pyruvate + H2O <=> AMP + Phosphoenolpyruvate + Orthophosphate (R00199, EC 2.7.9.2). Catalysed by pyruvate, water dikinase: ppsA (THMIRHAS_19440).
3) Phosphoenolpyruvate <=> Oxaloacetate. Orthophosphate + Oxaloacetate <=> H2O + Phosphoenolpyruvate + CO2 (R00345, EC 4.1.1.31). Catalysed by phosphoenolpyruvate carboxylase: ppc (THMIRHAS_08550).
4) Oxaloacetate <=> (S)-Malate. Reaction R00342. No gene is listed for this step.
5) (S)-Malate <=> Fumarate. (S)-Malate <=> Fumarate + H2O (R01082, EC 4.2.1.2). Catalysed by fumarate hydratase, class II: fumC (THMIRHAS_15590).
6) Fumarate <=> Succinate. Quinone + Succinate <=> Hydroquinone + Fumarate (R02164, EC 1.3.5.1). Catalysed by succinate dehydrogenase flavoprotein subunit: sdhA (THMIRHAS_14130); succinate dehydrogenase iron-sulfur subunit: THMIRHAS_14140; succinate dehydrogenase cytochrome b subunit: THMIRHAS_14110; succinate dehydrogenase membrane anchor subunit: THMIRHAS_14120.
7) Succinate <=> Succinyl-CoA. ATP + Succinate + CoA <=> ADP + Orthophosphate + Succinyl-CoA (R00405, EC 6.2.1.5). Catalysed by succinyl-CoA synthetase alpha subunit: sucD (THMIRHAS_11330); succinyl-CoA synthetase beta subunit: sucC (THMIRHAS_11320).
8) Succinyl-CoA <=> 2-Oxoglutarate. Reaction R01197. No gene is listed for this step.
9) 2-Oxoglutarate <=> Isocitrate. Isocitrate + NADP+ <=> 2-Oxoglutarate + CO2 + NADPH + H+ (R00267, EC 1.1.1.42). Catalysed by isocitrate dehydrogenase: THMIRHAS_14250.
10) Isocitrate <=> cis-Aconitate. Isocitrate <=> cis-Aconitate + H2O (R01900, EC 4.2.1.3). Catalysed by aconitate hydratase 2 / 2-methylisocitrate dehydratase: acnB (THMIRHAS_13860).
11) cis-Aconitate <=> Citrate. Citrate <=> cis-Aconitate + H2O (R01325, EC 4.2.1.3). Catalysed by aconitate hydratase 2 / 2-methylisocitrate dehydratase: acnB.
12) Citrate <=> (3S)-Citryl-CoA. Reaction R01322. No gene is listed for this step.
13) (3S)-Citryl-CoA <=> Oxaloacetate + Acetyl-CoA. Reaction R00354. No gene is listed for this step.

Reaction sequence 6
1) Nitrate <=> Nitrite. Nitrite + Acceptor + H2O <=> Nitrate + Reduced acceptor (R00798, EC 1.7.99.-). Catalysed by assimilatory nitrate reductase catalytic subunit: narB (THMIRHAS_15660).
2) Nitrite <=> Ammonia. Ammonia + 3 NAD+ + 2 H2O <=> Nitrite + 3 NADH + 3 H+ (R00787, EC 1.7.1.15, 1.7.1.4). Catalysed by nitrite reductase (NADH) large subunit: nirB (THMIRHAS_15980); nitrite reductase (NADH) small subunit: THMIRHAS_15670; nitrite reductase [NAD(P)H] large subunit: THMIRHAS_15990. Alternatively: Ammonia + 3 NADP+ + 2 H2O <=> Nitrite + 3 NADPH + 3 H+ (R00789, EC 1.7.1.4). Catalysed by nitrite reductase [NAD(P)H] large subunit: THMIRHAS_15990.

Further reactions
* Acetyl-CoA <=> Malonyl-CoA. ATP + Acetyl-CoA + HCO3- <=> ADP + Orthophosphate + Malonyl-CoA (R00742, EC 6.4.1.2). Catalysed by acetyl-CoA carboxylase, biotin carboxylase subunit: accC (THMIRHAS_20430); acetyl-CoA carboxylase carboxyl transferase subunit alpha: accA (THMIRHAS_12900); acetyl-CoA carboxylase carboxyl transferase subunit beta: accD (THMIRHAS_17510); acetyl-CoA carboxylase biotin carboxyl carrier protein: accB (THMIRHAS_20420).
* Oxaloacetate + Acetyl-CoA <=> Citrate. Citrate + CoA <=> Acetyl-CoA + H2O + Oxaloacetate (R00351, EC 2.3.3.1, 2.3.3.5). Catalysed by citrate synthase: THMIRHAS_21800.
* Isocitrate <=> Oxalosuccinate. Isocitrate + NADP+ <=> Oxalosuccinate + NADPH + H+ (R01899, EC 1.1.1.42). Catalysed by isocitrate dehydrogenase: THMIRHAS_14250.
* Oxalosuccinate <=> 2-Oxoglutarate. Oxalosuccinate <=> 2-Oxoglutarate + CO2 (R00268, EC 1.1.1.42). Catalysed by isocitrate dehydrogenase: THMIRHAS_14250.
* 2-Oxoglutarate <=> L-Glutamate. L-Glutamate + NADP+ + H2O <=> 2-Oxoglutarate + Ammonia + NADPH + H+ (R00248, EC 1.4.1.13). Catalysed by glutamate synthase (NADPH) large chain: gltB (THMIRHAS_23330); glutamate synthase (NADPH) small chain: gltD (THMIRHAS_23340).
* 5-Oxopentanoate <=> Glutarate. 5-Oxopentanoate + NAD+ + H2O <=> Glutarate + NADH + H+ (R02401, EC 1.2.1.20). Catalysed by succinate-semialdehyde dehydrogenase / glutarate-semialdehyde dehydrogenase: THMIRHAS_22510.
* Glycine <=> L-Serine. 5,10-Methylenetetrahydrofolate + Glycine + H2O <=> Tetrahydrofolate + L-Serine (R00945, EC 2.1.2.1). Catalysed by glycine hydroxymethyltransferase: glyA1 (THMIRHAS_10710).
* L-Serine <=> Hydroxypyruvate. L-Serine + Glyoxylate <=> Hydroxypyruvate + Glycine (R00588, EC 2.6.1.45). Catalysed by alanine-glyoxylate transaminase / serine-glyoxylate transaminase / serine-pyruvate transaminase: agxT (THMIRHAS_18890).
* D-Glycerate <=> 2-Phospho-D-glycerate. D-Glycerate + ATP <=> 2-Phospho-D-glycerate + ADP (R08572, EC 2.7.1.165). Catalysed by glycerate 2-kinase: glxK (THMIRHAS_02760).
* 2-Phospho-D-glycerate <=> Phosphoenolpyruvate. 2-Phospho-D-glycerate <=> Phosphoenolpyruvate + H2O (R00658, EC 4.2.1.11). Catalysed by enolase 1/2/3: eno (THMIRHAS_12940).
* Acetate <=> Acetyl-CoA. ATP + Acetate + CoA <=> AMP + Diphosphate + Acetyl-CoA (R00235, EC 6.2.1.1). Catalysed by acetyl-CoA synthetase: acsA (THMIRHAS_14080).
* 10-Formyltetrahydrofolate <=> 5,10-Methenyltetrahydrofolate. 5,10-Methenyltetrahydrofolate + H2O <=> 10-Formyltetrahydrofolate + H+ (R01655, EC 3.5.4.9). Catalysed by methylenetetrahydrofolate dehydrogenase (NADP+) / methenyltetrahydrofolate cyclohydrolase: folD (THMIRHAS_09790).
* 5,10-Methenyltetrahydrofolate <=> 5,10-Methylenetetrahydrofolate. 5,10-Methylenetetrahydrofolate + NADP+ <=> 5,10-Methenyltetrahydrofolate + NADPH (R01220, EC 1.5.1.5). Catalysed by methylenetetrahydrofolate dehydrogenase (NADP+) / methenyltetrahydrofolate cyclohydrolase: folD.
* 5,10-Methylenetetrahydrofolate <=> 5-Methyltetrahydrofolate. 5-Methyltetrahydrofolate + NAD+ <=> 5,10-Methylenetetrahydrofolate + NADH + H+ (R07168, EC 1.5.1.54). Catalysed by methylenetetrahydrofolate reductase (NADH): metF (THMIRHAS_21260).
* D-Fructose 6-phosphate <=> D-Fructose 1,6-bisphosphate. ATP + D-Fructose 6-phosphate <=> ADP + D-Fructose 1,6-bisphosphate (R00756, EC 2.7.1.11). Catalysed by ATP-dependent phosphofructokinase / diphosphate-dependent phosphofructokinase: pfp (THMIRHAS_10190).
* Sulfite <=> Hydrogen sulfide. Hydrogen sulfide + 3 NADP+ + 3 H2O <=> Sulfite + 3 NADPH + 3 H+ (R00858, EC 1.8.1.2). Catalysed by sulfite reductase (NADPH) flavoprotein alpha-component: THMIRHAS_22570.
* Thiosulfate <=> Sulfate. Thiosulfate + 5 H2O + 8 Ferricytochrome c <=> 2 Sulfate + 8 Ferrocytochrome c + 10 H+ (R10151). Catalysed by L-cysteine S-thiosulfotransferase: soxA (THMIRHAS_18780); L-cysteine S-thiosulfotransferase: soxX (THMIRHAS_18750); S-sulfosulfanyl-L-cysteine sulfohydrolase: soxB (THMIRHAS_10590); sulfane dehydrogenase subunit SoxC: soxC (THMIRHAS_01540); sulfur-oxidizing protein SoxY: soxY (THMIRHAS_18760); sulfur-oxidizing protein SoxZ: THMIRHAS_18770; S-disulfanyl-L-cysteine oxidoreductase SoxD: THMIRHAS_01550.
* Hydrogen sulfide <=> Sulfur. Hydrogen sulfide + 2 Ferricytochrome c <=> Sulfur + 2 Ferrocytochrome c + 2 H+ (R09499, EC 1.8.2.3). Catalysed by sulfide dehydrogenase [flavocytochrome c] flavoprotein chain: fccB-2_1 (THMIRHAS_18290), fccB-2_2 (THMIRHAS_20620), fccB-2_3 (THMIRHAS_20630), fccB-2_4 (THMIRHAS_20660), THMIRHAS_22910; cytochrome subunit of sulfide dehydrogenase: THMIRHAS_18280, THMIRHAS_20610, THMIRHAS_20640, THMIRHAS_20650.
* (Z)-But-2-ene-1,2,3-tricarboxylate <=> (2S,3R)-3-Hydroxybutane-1,2,3-tricarboxylate. (2S,3R)-3-Hydroxybutane-1,2,3-tricarboxylate <=> (Z)-But-2-ene-1,2,3-tricarboxylate + H2O (R04425, EC 4.2.1.99). Catalysed by aconitate hydratase 2 / 2-methylisocitrate dehydratase: acnB.
* (S)-Malate <=> Oxaloacetate. (S)-Malate + Quinone <=> Oxaloacetate + Hydroquinone (R00361, EC 1.1.5.4). Catalysed by malate dehydrogenase (quinone): mqo (THMIRHAS_03440).
* Glycolate <=> Glyoxylate. Glycolate + Oxygen <=> Glyoxylate + Hydrogen peroxide (R00475, EC 1.1.3.15). Catalysed by glycolate dehydrogenase FAD-linked subunit: glcD (THMIRHAS_18880); glycolate dehydrogenase FAD-binding subunit: glcE (THMIRHAS_18870); glycolate dehydrogenase iron-sulfur subunit: THMIRHAS_18860.
* Glycolate <=> Glyoxylate. Glycolate + Acceptor <=> Glyoxylate + Reduced acceptor (R00476, EC 1.1.99.14). Catalysed by glycolate dehydrogenase FAD-linked subunit: glcD; glycolate dehydrogenase FAD-binding subunit: glcE; glycolate dehydrogenase iron-sulfur subunit: THMIRHAS_18860.
* Pyruvate <=> Phosphoenolpyruvate. ATP + Pyruvate <=> ADP + Phosphoenolpyruvate (R00200, EC 2.7.1.40). Catalysed by pyruvate kinase: pyk-2 (THMIRHAS_02920).
* Pyruvate <=> Acetyl-CoA. Pyruvate + CoA + NAD+ <=> Acetyl-CoA + CO2 + NADH + H+ (R00209, EC 1.2.1.104). Catalysed by pyruvate dehydrogenase E1 component: aceE (THMIRHAS_11450); dihydrolipoyl dehydrogenase: THMIRHAS_08600, lpdA (THMIRHAS_11470); pyruvate dehydrogenase E2 component (dihydrolipoyllysine-residue acetyltransferase): THMIRHAS_11460.
* Succinate semialdehyde <=> Succinate. Succinate semialdehyde + NAD+ + H2O <=> Succinate + NADH + H+ (R00713, EC 1.2.1.16). Catalysed by succinate-semialdehyde dehydrogenase / glutarate-semialdehyde dehydrogenase: THMIRHAS_22510.
* Succinate semialdehyde <=> Succinate. Succinate semialdehyde + NADP+ + H2O <=> Succinate + NADPH + H+ (R00714, EC 1.2.1.16, 1.2.1.79). Catalysed by succinate-semialdehyde dehydrogenase / glutarate-semialdehyde dehydrogenase: THMIRHAS_22510.
* L-Glutamate <=> L-Glutamine. 2 L-Glutamate + NADP+ <=> L-Glutamine + 2-Oxoglutarate + NADPH + H+ (R00114, EC 1.4.1.13). Catalysed by glutamate synthase (NADPH) large chain: gltB; glutamate synthase (NADPH) small chain: gltD.
* 2-Oxoglutarate <=> Succinyl-CoA. 2-Oxoglutarate + CoA + NAD+ <=> Succinyl-CoA + CO2 + NADH + H+ (R08549, EC 1.2.1.105). Catalysed by dihydrolipoyl dehydrogenase: THMIRHAS_08600, lpdA.
* L-Glutamate <=> L-Glutamyl-tRNA(Glu). tRNA(Glu) + L-Glutamate + ATP <=> L-Glutamyl-tRNA(Glu) + Diphosphate + AMP (R05578, EC 6.1.1.17). Catalysed by glutamyl-tRNA synthetase: gltX (THMIRHAS_13380).
* L-Glutamyl-tRNA(Glu) <=> (S)-4-Amino-5-oxopentanoate. L-Glutamyl-tRNA(Glu) + NADPH + H+ <=> (S)-4-Amino-5-oxopentanoate + tRNA(Glu) + NADP+ (R04109, EC 1.2.1.70). Catalysed by glutamyl-tRNA reductase: hemA (THMIRHAS_03720).
* (S)-4-Amino-5-oxopentanoate <=> 5-Aminolevulinate. 5-Aminolevulinate <=> (S)-4-Amino-5-oxopentanoate (R02272, EC 5.4.3.8). Catalysed by glutamate-1-semialdehyde 2,1-aminomutase: hemL (THMIRHAS_10320).
* 5-Aminolevulinate <=> Porphobilinogen. 2 5-Aminolevulinate <=> Porphobilinogen + 2 H2O (R00036, EC 4.2.1.24). Catalysed by porphobilinogen synthase: hemB (THMIRHAS_01520).
* Porphobilinogen <=> Hydroxymethylbilane. 4 Porphobilinogen + H2O <=> Hydroxymethylbilane + 4 Ammonia (R00084, EC 2.5.1.61). Catalysed by hydroxymethylbilane synthase: hemC (THMIRHAS_01230).
* Hydroxymethylbilane <=> Uroporphyrinogen III. Hydroxymethylbilane <=> Uroporphyrinogen III + H2O (R03165, EC 4.2.1.75). Catalysed by uroporphyrinogen-III synthase: THMIRHAS_01240.
* Uroporphyrinogen III <=> Precorrin 2. 2 S-Adenosyl-L-methionine + Uroporphyrinogen III <=> 2 S-Adenosyl-L-homocysteine + Precorrin 2 (R03194, EC 2.1.1.107). Catalysed by uroporphyrin-III C-methyltransferase / precorrin-2 dehydrogenase / sirohydrochlorin ferrochelatase: cysG (THMIRHAS_15650).
* Precorrin 2 <=> Sirohydrochlorin. Precorrin 2 + NAD+ <=> Sirohydrochlorin + NADH + H+ (R03947, EC 1.3.1.76). Catalysed by uroporphyrin-III C-methyltransferase / precorrin-2 dehydrogenase / sirohydrochlorin ferrochelatase: cysG.
* D-Fructose 6-phosphate <=> D-Fructose 1,6-bisphosphate. Diphosphate + D-Fructose 6-phosphate <=> Orthophosphate + D-Fructose 1,6-bisphosphate (R00764, EC 2.7.1.90). Catalysed by ATP-dependent phosphofructokinase / diphosphate-dependent phosphofructokinase: pfp.
* D-Ribose 5-phosphate <=> 5-Phospho-alpha-D-ribose 1-diphosphate. ATP + D-Ribose 5-phosphate <=> AMP + 5-Phospho-alpha-D-ribose 1-diphosphate (R01049, EC 2.7.6.1). Catalysed by ribose-phosphate pyrophosphokinase: prs (THMIRHAS_03740).
* L-Serine <=> O-Acetyl-L-serine. L-Serine + Acetyl-CoA <=> O-Acetyl-L-serine + CoA (R00586, EC 2.3.1.30). Catalysed by serine O-acetyltransferase: cysE (THMIRHAS_18650).
* L-Serine <=> 5,10-Methylenetetrahydromethanopterin. L-Serine + 5,6,7,8-Tetrahydromethanopterin <=> 5,10-Methylenetetrahydromethanopterin + Glycine + H2O (R09099, EC 2.1.2.1). Catalysed by glycine hydroxymethyltransferase: glyA1.
* 2-Phospho-D-glycerate <=> 3-Phospho-D-glycerate (R01518, EC 5.4.2.11, 5.4.2.12). Catalysed by 2,3-bisphosphoglycerate-dependent phosphoglycerate mutase: THMIRHAS_05290; 2,3-bisphosphoglycerate-independent phosphoglycerate mutase: gpmI (THMIRHAS_23320).
* alpha-D-Glucose 6-phosphate <=> beta-D-Fructose 6-phosphate (R02740, EC 5.3.1.9). Catalysed by glucose-6-phosphate isomerase: pgi.
* D-Gluconic acid <=> 2-Keto-D-gluconic acid. D-Gluconic acid + FAD <=> 2-Keto-D-gluconic acid + FADH2 (R01741, EC 1.1.99.3). Catalysed by gluconate 2-dehydrogenase gamma chain: THMIRHAS_00800.
* L-Aspartate 4-semialdehyde <=> (2S,4S)-4-Hydroxy-2,3,4,5-tetrahydrodipicolinate. L-Aspartate 4-semialdehyde + Pyruvate <=> (2S,4S)-4-Hydroxy-2,3,4,5-tetrahydrodipicolinate + H2O (R10147, EC 4.3.3.7). Catalysed by 4-hydroxy-tetrahydrodipicolinate synthase: dapA (THMIRHAS_10560).
* Urea <=> HCO3- + Ammonia. Urea + 2 H2O <=> HCO3- + 2 Ammonia (R13420, EC 3.5.1.5). Catalysed by urease subunit alpha: ureC (THMIRHAS_05550); urease subunit beta: ureB (THMIRHAS_05540); urease subunit gamma: ureA (THMIRHAS_05530).
* Ammonia <=> L-Glutamine. ATP + L-Glutamate + Ammonia <=> ADP + Orthophosphate + L-Glutamine (R00253, EC 6.3.1.2). Catalysed by glutamine synthetase: THMIRHAS_07180.
* 3'-Phosphoadenylyl sulfate <=> Adenylyl sulfate. 3'-Phosphoadenylyl sulfate + H2O <=> Adenylyl sulfate + Orthophosphate (R00508, EC 3.1.3.7). Catalysed by 3'(2'), 5'-bisphosphate nucleotidase: cysQ-1 (THMIRHAS_05500).
* O-Succinyl-L-homoserine + Hydrogen sulfide <=> L-Homocysteine + Succinate (R01288, EC 2.5.1.-). Catalysed by O-succinylhomoserine sulfhydrylase: metZ (THMIRHAS_17470).
* Hydrogen sulfide <=> Polysulfide. n Hydrogen sulfide + n Quinone <=> Polysulfide + n Hydroquinone (R10152, EC 1.8.5.4). Catalysed by sulfide:quinone oxidoreductase: sqr (THMIRHAS_12290), THMIRHAS_14910.
* Thiosulfate <=> Sulfite. Thiosulfate + Cyanide ion <=> Sulfite + Thiocyanate (R01931, EC 2.8.1.1). Catalysed by thiosulfate sulfurtransferase: THMIRHAS_11110.
* D-Glucose 1-phosphate <=> UDP-glucose. UTP + D-Glucose 1-phosphate <=> Diphosphate + UDP-glucose (R00289, EC 2.7.7.9). Catalysed by UTP--glucose-1-phosphate uridylyltransferase: galU (THMIRHAS_05950).
* UDP-glucose <=> UDP-glucuronate. UDP-glucose + H2O + 2 NAD+ <=> UDP-glucuronate + 2 NADH + 2 H+ (R00286, EC 1.1.1.22). Catalysed by UDPglucose 6-dehydrogenase: ugd (THMIRHAS_05930), THMIRHAS_06350.
* O-Phospho-L-serine <=> L-Serine. O-Phospho-L-serine + H2O <=> L-Serine + Orthophosphate (R00582, EC 3.1.3.3). Catalysed by phosphoserine phosphatase: THMIRHAS_07800.
* (R)-Lactate <=> Pyruvate. (R)-Lactate + NAD+ <=> Pyruvate + NADH + H+ (R00704, EC 1.1.1.28). Catalysed by D-lactate dehydrogenase: ldhA (THMIRHAS_23370).
* D-Fructose <=> D-Fructose 1-phosphate. ATP + D-Fructose <=> ADP + D-Fructose 1-phosphate (R00866, EC 2.7.1.3). Catalysed by ketohexokinase: THMIRHAS_08630.
* D-Fructose 1-phosphate <=> Glycerone phosphate. D-Fructose 1-phosphate <=> Glycerone phosphate + D-Glyceraldehyde (R02568, EC 4.1.2.13). Catalysed by fructose-bisphosphate aldolase, class II: fba.
* beta-D-Glucose <=> beta-D-Glucose 6-phosphate. ATP + beta-D-Glucose <=> ADP + beta-D-Glucose 6-phosphate (R01600, EC 2.7.1.2). Catalysed by glucokinase: glk (THMIRHAS_22000).
* alpha-D-Glucose <=> alpha-D-Glucose 6-phosphate. ATP + alpha-D-Glucose <=> ADP + alpha-D-Glucose 6-phosphate (R01786, EC 2.7.1.2). Catalysed by glucokinase: glk.
* D-Glucose 1-phosphate <=> alpha-D-Glucose 6-phosphate (R00959, EC 5.4.2.2). Catalysed by phosphoglucomutase: pgm (THMIRHAS_22820); phosphomannomutase / phosphoglucomutase: xanA (THMIRHAS_05920).
* Pyridoxamine <=> Pyridoxal. Pyridoxamine + H2O + Oxygen <=> Pyridoxal + Ammonia + Hydrogen peroxide (R01710, EC 1.4.3.5). Catalysed by pyridoxamine 5'-phosphate oxidase: pdxH (THMIRHAS_24140).
* Pyridoxine <=> Pyridoxal. Pyridoxine + Oxygen <=> Pyridoxal + Hydrogen peroxide (R01711, EC 1.4.3.5). Catalysed by pyridoxamine 5'-phosphate oxidase: pdxH.
* L-Homoserine <=> O-Phospho-L-homoserine. ATP + L-Homoserine <=> ADP + O-Phospho-L-homoserine (R01771, EC 2.7.1.39). Catalysed by homoserine kinase type II: thrB (THMIRHAS_00440).
* O-Phospho-L-homoserine <=> L-Threonine. O-Phospho-L-homoserine + H2O <=> L-Threonine + Orthophosphate (R01466, EC 4.2.3.1). Catalysed by threonine synthase: thrC (THMIRHAS_13050).
* L-Homoserine <=> L-Aspartate 4-semialdehyde. L-Homoserine + NAD+ <=> L-Aspartate 4-semialdehyde + NADH + H+ (R01773, EC 1.1.1.3). Catalysed by homoserine dehydrogenase: hom (THMIRHAS_13030).
* L-Homoserine <=> L-Aspartate 4-semialdehyde. L-Homoserine + NADP+ <=> L-Aspartate 4-semialdehyde + NADPH + H+ (R01775, EC 1.1.1.3). Catalysed by homoserine dehydrogenase: hom.
* L-Homoserine <=> O-Succinyl-L-homoserine. Succinyl-CoA + L-Homoserine <=> CoA + O-Succinyl-L-homoserine (R01777, EC 2.3.1.46). Catalysed by homoserine O-acetyltransferase/O-succinyltransferase: metX (THMIRHAS_21440).
* N-Succinyl-LL-2,6-diaminoheptanedioate <=> LL-2,6-Diaminoheptanedioate. N-Succinyl-LL-2,6-diaminoheptanedioate + H2O <=> Succinate + LL-2,6-Diaminoheptanedioate (R02734, EC 3.5.1.18). Catalysed by succinyl-diaminopimelate desuccinylase: dapE (THMIRHAS_12590).
* LL-2,6-Diaminoheptanedioate <=> meso-2,6-Diaminoheptanedioate (R02735, EC 5.1.1.7). Catalysed by diaminopimelate epimerase: dapF (THMIRHAS_04400).
* meso-2,6-Diaminoheptanedioate <=> L-Lysine. meso-2,6-Diaminoheptanedioate <=> L-Lysine + CO2 (R00451, EC 4.1.1.20). Catalysed by diaminopimelate decarboxylase: lysA (THMIRHAS_21530).
* O-Phospho-L-serine <=> 3-Phosphonooxypyruvate. O-Phospho-L-serine + 2-Oxoglutarate <=> 3-Phosphonooxypyruvate + L-Glutamate (R04173, EC 2.6.1.52). Catalysed by phosphoserine aminotransferase: serC (THMIRHAS_13660).
* 2,3,4,5-Tetrahydrodipicolinate <=> (2S,4S)-4-Hydroxy-2,3,4,5-tetrahydrodipicolinate. 2,3,4,5-Tetrahydrodipicolinate + NAD+ + H2O <=> (2S,4S)-4-Hydroxy-2,3,4,5-tetrahydrodipicolinate + NADH + H+ (R04198, EC 1.17.1.8). Catalysed by 4-hydroxy-tetrahydrodipicolinate reductase: dapB (THMIRHAS_16130).
* 2,3,4,5-Tetrahydrodipicolinate <=> (2S,4S)-4-Hydroxy-2,3,4,5-tetrahydrodipicolinate. 2,3,4,5-Tetrahydrodipicolinate + NADP+ + H2O <=> (2S,4S)-4-Hydroxy-2,3,4,5-tetrahydrodipicolinate + NADPH + H+ (R04199, EC 1.17.1.8). Catalysed by 4-hydroxy-tetrahydrodipicolinate reductase: dapB.
* 2,3,4,5-Tetrahydrodipicolinate <=> N-Succinyl-2-L-amino-6-oxoheptanedioate. Succinyl-CoA + 2,3,4,5-Tetrahydrodipicolinate + H2O <=> CoA + N-Succinyl-2-L-amino-6-oxoheptanedioate (R04365, EC 2.3.1.117). Catalysed by 2,3,4,5-tetrahydropyridine-2,6-dicarboxylate N-succinyltransferase: dapD (THMIRHAS_12610).
* N-Succinyl-LL-2,6-diaminoheptanedioate <=> N-Succinyl-2-L-amino-6-oxoheptanedioate. N-Succinyl-LL-2,6-diaminoheptanedioate + 2-Oxoglutarate <=> N-Succinyl-2-L-amino-6-oxoheptanedioate + L-Glutamate (R04475, EC 2.6.1.17). Catalysed by acetylornithine/N-succinyldiaminopimelate aminotransferase: argD (THMIRHAS_20050).
* Trinitrotoluene <=> 4-Hydroxylamino-2,6-dinitrotoluene. Trinitrotoluene + 2 NADPH + 2 H+ <=> 4-Hydroxylamino-2,6-dinitrotoluene + 2 NADP+ + H2O (R08014, EC 1.-.-.-). Catalysed by nitroreductase / dihydropteridine reductase: THMIRHAS_11680; N-ethylmaleimide reductase: THMIRHAS_11550.
* Trinitrotoluene <=> 4-Hydroxylamino-2,6-dinitrotoluene. Trinitrotoluene + 2 NADH + 2 H+ <=> 4-Hydroxylamino-2,6-dinitrotoluene + 2 NAD+ + H2O (R08017, EC 1.-.-.-). Catalysed by nitroreductase / dihydropteridine reductase: THMIRHAS_11680; N-ethylmaleimide reductase: THMIRHAS_11550.
* Trinitrotoluene <=> 2-Hydroxylamino-4,6-dinitrotoluene. Trinitrotoluene + 2 NADH + 2 H+ <=> 2-Hydroxylamino-4,6-dinitrotoluene + 2 NAD+ + H2O (R08042, EC 1.-.-.-). Catalysed by nitroreductase / dihydropteridine reductase: THMIRHAS_11680; N-ethylmaleimide reductase: THMIRHAS_11550.
* 4-Nitrobenzoate <=> 4-Hydroxylaminobenzoate. 4-Nitrobenzoate + 2 NADPH + 2 H+ <=> 4-Hydroxylaminobenzoate + 2 NADP+ + H2O (R13557, EC 1.7.1.-). Catalysed by 4-nitrobenzoate reductase: THMIRHAS_11900.

Other genes on the map
* THMIRHAS_20600: hypothetical protein [K07821]

This pathway is Microbial metabolism in diverse environments - Thiosulfatimonas sediminis.
KEGG pathway tse01120
Class: Pathway map

Modules complete in this genome
* Ectoine biosynthesis, aspartate => ectoine (M00033)
* Pentose phosphate pathway, oxidative phase, glucose-6P => ribulose-5P (M00006)
* Sulfur oxidation, SOX system, thiosulfate => sulfate (M00595)
* Sulfide oxidation, sulfide => sulfur (M00985)

Related pathways
* Glycolysis / Gluconeogenesis; Citrate cycle (TCA cycle); Pentose phosphate pathway; Fructose and mannose metabolism; Ascorbate and aldarate metabolism; Purine metabolism; Glycine, serine and threonine metabolism; Lysine biosynthesis; Lysine degradation; Tyrosine metabolism; Phenylalanine metabolism; Inositol phosphate metabolism; Pyruvate metabolism; Glyoxylate and dicarboxylate metabolism; Nitrotoluene degradation; Methane metabolism; Carbon fixation by Calvin cycle; Other carbon fixation pathways; Vitamin B6 metabolism; Nicotinate and nicotinamide metabolism; Nitrogen metabolism; Sulfur metabolism
